A KEGG organism pathway
Organism: Pandoraea oxalativorans (Prokaryotes > Bacteria > Betaproteobacteria > Pandoraea)
Projected from a reference pathway through KEGG orthologs, so not all of it need apply to this organism.

## Reaction sequence 1
1) D-Fructose 6-phosphate => D-Glucosamine 6-phosphate. L-Glutamine + D-Fructose 6-phosphate <=> L-Glutamate + D-Glucosamine 6-phosphate (R00768, EC 2.6.1.16). Catalysed by glutamine---fructose-6-phosphate transaminase (isomerizing): MB84_06100, MB84_12520.
2) D-Glucosamine 6-phosphate => alpha-D-Glucosamine 1-phosphate. alpha-D-Glucosamine 1-phosphate <=> D-Glucosamine 6-phosphate (R02060, EC 5.4.2.10). Catalysed by phosphoglucosamine mutase: MB84_21255.
3) alpha-D-Glucosamine 1-phosphate => N-Acetyl-alpha-D-glucosamine 1-phosphate. Acetyl-CoA + alpha-D-Glucosamine 1-phosphate <=> CoA + N-Acetyl-alpha-D-glucosamine 1-phosphate (R05332, EC 2.3.1.157). Catalysed by bifunctional UDP-N-acetylglucosamine pyrophosphorylase / glucosamine-1-phosphate N-acetyltransferase: MB84_06095.
4) N-Acetyl-alpha-D-glucosamine 1-phosphate => UDP-N-acetyl-alpha-D-glucosamine. UTP + N-Acetyl-alpha-D-glucosamine 1-phosphate <=> Diphosphate + UDP-N-acetyl-alpha-D-glucosamine (R00416, EC 2.7.7.23). Catalysed by bifunctional UDP-N-acetylglucosamine pyrophosphorylase / glucosamine-1-phosphate N-acetyltransferase: MB84_06095.
5) UDP-N-acetyl-alpha-D-glucosamine => UDP-N-acetyl-3-(1-carboxyvinyl)-D-glucosamine. Phosphoenolpyruvate + UDP-N-acetyl-alpha-D-glucosamine <=> UDP-N-acetyl-3-(1-carboxyvinyl)-D-glucosamine + Orthophosphate (R00660, EC 2.5.1.7). Catalysed by UDP-N-acetylglucosamine 1-carboxyvinyltransferase: MB84_00400, MB84_02535.
6) UDP-N-acetyl-3-(1-carboxyvinyl)-D-glucosamine => UDP-N-acetylmuramate. UDP-N-acetylmuramate + NAD+ <=> UDP-N-acetyl-3-(1-carboxyvinyl)-D-glucosamine + NADH + H+ (R03191, EC 1.3.1.98). Catalysed by UDP-N-acetylmuramate dehydrogenase: MB84_24245. Alternatively: UDP-N-acetylmuramate + NADP+ <=> UDP-N-acetyl-3-(1-carboxyvinyl)-D-glucosamine + NADPH + H+ (R03192, EC 1.3.1.98). Catalysed by UDP-N-acetylmuramate dehydrogenase: MB84_24245.

## Reaction sequence 2
1) Sedoheptulose 7-phosphate <=> D-glycero-beta-D-manno-Heptose 7-phosphate (R05645, EC 5.3.1.28). Catalysed by D-sedoheptulose 7-phosphate isomerase: MB84_03650.
2) D-glycero-beta-D-manno-Heptose 7-phosphate => D-glycero-beta-D-manno-Heptose 1,7-bisphosphate. ATP + D-glycero-beta-D-manno-Heptose 7-phosphate <=> ADP + D-glycero-beta-D-manno-Heptose 1,7-bisphosphate (R05646, EC 2.7.1.167). Catalysed by D-glycero-beta-D-manno-heptose-7-phosphate kinase: MB84_26175.
3) D-glycero-beta-D-manno-Heptose 1,7-bisphosphate => D-glycero-beta-D-manno-Heptose 1-phosphate. D-glycero-beta-D-manno-Heptose 1,7-bisphosphate + H2O <=> D-glycero-beta-D-manno-Heptose 1-phosphate + Orthophosphate (R05647, EC 3.1.3.82). Catalysed by D-glycero-D-manno-heptose 1,7-bisphosphate phosphatase: MB84_01090, MB84_16915.
4) D-glycero-beta-D-manno-Heptose 1-phosphate => ADP-D-glycero-beta-D-manno-heptose. ATP + D-glycero-beta-D-manno-Heptose 1-phosphate <=> Diphosphate + ADP-D-glycero-beta-D-manno-heptose (R05644, EC 2.7.7.70). Catalysed by D-glycero-beta-D-manno-heptose 1-phosphate adenylyltransferase: MB84_06845.
5) ADP-D-glycero-beta-D-manno-heptose <=> ADP-L-glycero-beta-D-manno-heptose (R05176, EC 5.1.3.20). Catalysed by ADP-L-glycero-D-manno-heptose 6-epimerase: MB84_10820.

## Reaction sequence 3
1) D-Ribulose 5-phosphate => D-Arabinose 5-phosphate. D-Arabinose 5-phosphate <=> D-Ribulose 5-phosphate (R01530, EC 5.3.1.13). Catalysed by arabinose-5-phosphate isomerase: MB84_07445.
2) D-Arabinose 5-phosphate => 3-Deoxy-D-manno-octulosonate 8-phosphate. 3-Deoxy-D-manno-octulosonate 8-phosphate + Orthophosphate <=> Phosphoenolpyruvate + D-Arabinose 5-phosphate + H2O (R03254, EC 2.5.1.55). Catalysed by 2-dehydro-3-deoxyphosphooctonate aldolase (KDO 8-P synthase): MB84_13380.
3) 3-Deoxy-D-manno-octulosonate 8-phosphate => 3-Deoxy-D-manno-octulosonate. 3-Deoxy-D-manno-octulosonate 8-phosphate + H2O <=> 3-Deoxy-D-manno-octulosonate + Orthophosphate (R03350, EC 3.1.3.45). Catalysed by 3-deoxy-D-manno-octulosonate 8-phosphate phosphatase (KDO 8-P phosphatase): MB84_07440.
4) 3-Deoxy-D-manno-octulosonate => CMP-3-deoxy-D-manno-octulosonate. CTP + 3-Deoxy-D-manno-octulosonate <=> Diphosphate + CMP-3-deoxy-D-manno-octulosonate (R03351, EC 2.7.7.38). Catalysed by 3-deoxy-manno-octulosonate cytidylyltransferase (CMP-KDO synthetase): MB84_24190.

## Reaction sequence 4
1) D-Glucose 1-phosphate => dTDP-glucose. dTTP + D-Glucose 1-phosphate <=> Diphosphate + dTDP-glucose (R02328, EC 2.7.7.24). Catalysed by glucose-1-phosphate thymidylyltransferase: MB84_23615.
2) dTDP-glucose => dTDP-4-oxo-6-deoxy-D-glucose. dTDP-glucose <=> dTDP-4-oxo-6-deoxy-D-glucose + H2O (R06513, EC 4.2.1.46). Catalysed by dTDP-glucose 4,6-dehydratase: MB84_23620.
3) dTDP-4-oxo-6-deoxy-D-glucose <=> dTDP-4-dehydro-beta-L-rhamnose (R06514, EC 5.1.3.13). Catalysed by dTDP-4-dehydrorhamnose 3,5-epimerase: MB84_23610.
4) dTDP-4-dehydro-beta-L-rhamnose => dTDP-L-rhamnose. dTDP-L-rhamnose + NADP+ <=> dTDP-4-dehydro-beta-L-rhamnose + NADPH + H+ (R02777, EC 1.1.1.133). Catalysed by dTDP-4-dehydrorhamnose reductase: MB84_14670.

## Reaction sequence 5
1) UDP-N-acetyl-alpha-D-glucosamine => UDP-2-acetamido-2,6-dideoxy-beta-L-arabino-hexos-4-ulose. UDP-N-acetyl-alpha-D-glucosamine <=> UDP-2-acetamido-2,6-dideoxy-beta-L-arabino-hexos-4-ulose + H2O (R09697, EC 4.2.1.115). Catalysed by UDP-N-acetylglucosamine 4,6-dehydratase: MB84_03555.
2) UDP-2-acetamido-2,6-dideoxy-beta-L-arabino-hexos-4-ulose <=> UDP-2-acetamido-2,6-dideoxy-beta-L-lyxo-4-hexulose (R12553, EC 1.1.1.367). Catalysed by UDP-2-acetamido-2,6-beta-L-arabino-hexul-4-ose reductase: MB84_03550.
3) UDP-2-acetamido-2,6-dideoxy-beta-L-lyxo-4-hexulose => UDP-2-acetamido-2,6-dideoxy-beta-L-talose. UDP-2-acetamido-2,6-dideoxy-beta-L-lyxo-4-hexulose + NADPH + H+ <=> UDP-2-acetamido-2,6-dideoxy-beta-L-talose + NADP+ (R12552, EC 1.1.1.367). Catalysed by UDP-2-acetamido-2,6-beta-L-arabino-hexul-4-ose reductase: MB84_03550.
4) UDP-2-acetamido-2,6-dideoxy-beta-L-talose <=> UDP-N-acetyl-beta-L-fucosamine (R10676, EC 5.1.3.28). Catalysed by UDP-N-acetyl-L-fucosamine synthase: MB84_03545.

## Reaction sequence 6
1) 1,6-Anhydro-N-acetyl-beta-muramate => N-Acetylmuramic acid 6-phosphate. ATP + 1,6-Anhydro-N-acetyl-beta-muramate + H2O <=> ADP + N-Acetylmuramic acid 6-phosphate (R12755, EC 2.7.1.170). Catalysed by anhydro-N-acetylmuramic acid kinase: MB84_08955.
2) N-Acetylmuramic acid 6-phosphate => N-Acetylmuramate. N-Acetylmuramic acid 6-phosphate + H2O <=> N-Acetylmuramate + Orthophosphate (R11785, EC 3.1.3.105). Catalysed by N-acetyl-D-muramate 6-phosphate phosphatase: MB84_12825.
3) N-Acetylmuramate => N-Acetylmuramic acid alpha-1-phosphate. N-Acetylmuramate + ATP <=> N-Acetylmuramic acid alpha-1-phosphate + ADP (R11024, EC 2.7.1.221). Catalysed by N-acetylmuramate 1-kinase: MB84_01140.
4) N-Acetylmuramic acid alpha-1-phosphate => UDP-N-acetylmuramate. N-Acetylmuramic acid alpha-1-phosphate + UTP <=> UDP-N-acetylmuramate + Diphosphate (R11025, EC 2.7.7.99). Catalysed by N-acetyl-alpha-D-muramate 1-phosphate uridylyltransferase: MB84_01145.

## Reaction sequence 7
1) alpha-D-Glucose => alpha-D-Glucose 6-phosphate. ATP + alpha-D-Glucose <=> ADP + alpha-D-Glucose 6-phosphate (R01786, EC 2.7.1.2). Catalysed by glucokinase: MB84_10305.
2) alpha-D-Glucose 6-phosphate => D-Glucose 1-phosphate. D-Glucose 1-phosphate <=> alpha-D-Glucose 6-phosphate (R00959, EC 5.4.2.2). Catalysed by phosphomannomutase / phosphoglucomutase: MB84_00765.
3) D-Glucose 1-phosphate => UDP-glucose. UTP + D-Glucose 1-phosphate <=> Diphosphate + UDP-glucose (R00289, EC 2.7.7.9). Catalysed by UTP--glucose-1-phosphate uridylyltransferase: MB84_20930.

## Reaction sequence 8
1) D-Fructose 6-phosphate <=> D-Mannose 6-phosphate. D-Mannose 6-phosphate <=> D-Fructose 6-phosphate (R00772, EC 5.3.1.8). Catalysed by mannose-1-phosphate guanylyltransferase / mannose-6-phosphate isomerase: MB84_03060.
2) D-Mannose 6-phosphate <=> D-Mannose 1-phosphate (R01818, EC 5.4.2.8). Catalysed by phosphomannomutase / phosphoglucomutase: MB84_00765.
3) D-Mannose 1-phosphate => GDP-mannose. GTP + D-Mannose 1-phosphate <=> Diphosphate + GDP-mannose (R00885, EC 2.7.7.13). Catalysed by mannose-1-phosphate guanylyltransferase / mannose-6-phosphate isomerase: MB84_03060.

## Reaction sequence 9 (genes listed for only part of it)
1) Sedoheptulose 7-phosphate <=> D-glycero-alpha-D-manno-Heptose 7-phosphate (R09769, EC 5.3.1.28). Catalysed by D-sedoheptulose 7-phosphate isomerase: MB84_03650.
2) D-glycero-alpha-D-manno-Heptose 7-phosphate => D-glycero-alpha-D-manno-Heptose 1,7-bisphosphate. Reaction R09770. No gene is listed for this step.
3) D-glycero-alpha-D-manno-Heptose 1,7-bisphosphate => D-glycero-alpha-D-manno-Heptose 1-phosphate. D-glycero-alpha-D-manno-Heptose 1,7-bisphosphate + H2O <=> D-glycero-alpha-D-manno-Heptose 1-phosphate + Orthophosphate (R09771, EC 3.1.3.83). Catalysed by D-glycero-D-manno-heptose 1,7-bisphosphate phosphatase: MB84_01090, MB84_16915.
4) D-glycero-alpha-D-manno-Heptose 1-phosphate => GDP-D-glycero-alpha-D-manno-heptose. Reaction R09772. No gene is listed for this step.

## Reaction sequence 10 (genes listed for only part of it)
1) UDP-glucose => UDP-glucuronate. UDP-glucose + H2O + 2 NAD+ <=> UDP-glucuronate + 2 NADH + 2 H+ (R00286, EC 1.1.1.22). Catalysed by UDPglucose 6-dehydrogenase: MB84_10810.
2) UDP-glucuronate => UDP-D-xylose. UDP-glucuronate <=> UDP-D-xylose + CO2 (R01384, EC 4.1.1.35). Catalysed by UDP-glucuronate decarboxylase: MB84_16855.
3) UDP-D-xylose <=> UDP-L-arabinose. Reaction R01473. No gene is listed for this step.

## Further reactions
  UDP-N-acetyl-alpha-D-glucosamine => UDP-2-acetamido-4-dehydro-2,6-dideoxyglucose. UDP-N-acetyl-alpha-D-glucosamine <=> UDP-2-acetamido-4-dehydro-2,6-dideoxyglucose + H2O (R10266, EC 4.2.1.135). Catalysed by UDP-N-acetylglucosamine 4,6-dehydratase: MB84_03525.
  CDP-4-dehydro-6-deoxy-D-glucose => CDP-4-dehydro-3,6-dideoxy-D-glucose. CDP-4-dehydro-3,6-dideoxy-D-glucose + NAD+ + H2O <=> CDP-4-dehydro-6-deoxy-D-glucose + NADH + H+ (R03391, EC 1.17.1.1). Catalysed by CDP-4-dehydro-6-deoxyglucose reductase, E3: MB84_23925.
  CDP-4-dehydro-6-deoxy-D-glucose => CDP-4-dehydro-3,6-dideoxy-D-glucose. CDP-4-dehydro-3,6-dideoxy-D-glucose + NADP+ + H2O <=> CDP-4-dehydro-6-deoxy-D-glucose + NADPH + H+ (R03392, EC 1.17.1.1). Catalysed by CDP-4-dehydro-6-deoxyglucose reductase, E3: MB84_23925.
  UDP-glucose <=> UDP-alpha-D-galactose (R00291, EC 5.1.3.2). Catalysed by UDP-glucose 4-epimerase: MB84_15860, MB84_16935.
  alpha-D-Glucose 6-phosphate <=> D-Fructose 6-phosphate (R13199, EC 5.3.1.9). Catalysed by glucose-6-phosphate isomerase: MB84_18395.
  N-Acetyl-D-glucosamine => N-Acetyl-alpha-D-glucosamine 1-phosphate. N-Acetyl-D-glucosamine + ATP <=> N-Acetyl-alpha-D-glucosamine 1-phosphate + ADP (R08968, EC 2.7.1.162, 2.7.1.-). Catalysed by N-acetylmuramate 1-kinase: MB84_01140.
  D-Fructose => D-Fructose 6-phosphate. ATP + D-Fructose <=> ADP + D-Fructose 6-phosphate (R00760, EC 2.7.1.4). Catalysed by fructokinase: MB84_10040.

This pathway is Biosynthesis of nucleotide sugars - Pandoraea oxalativorans.
KEGG pathway pox01250
Class: Pathway map

## Modules complete in this genome
  CMP-KDO biosynthesis, ribulose-5P => CMP-KDO (M00063)
  ADP-LDmanHep biosynthesis, sedoheptulose-7P => ADP-LDmanHep (M00064)
  UDP-Glc biosynthesis, Glc => UDP-Glc (M00549)
  dTDP-L-Rha biosynthesis, Glc-1P => dTDP-L-Rha (M00793)
  UDP-L-FucNAc biosynthesis, UDP-GlcNAc => UDP-L-FucNAc (M00923)
  UDP-GlcNAc biosynthesis, prokaryotes, Fru-6P => UDP-GlcNAc (M00909)
  UDP-MurNAc biosynthesis, Fru-6P => UDP-MurNAc (M00995)
  UDP-MurNAc biosynthesis, anhMurNAc => UDP-MurNAc (M00996)
  GDP-Man biosynthesis, Fru-6P => GDP-Man (M01000)
